MEint11576 (celawson87/reverseEcology): Fatty acid biosynthesis
Organism: an organism or community that the file does not name
10 reactions and 14 genes.
The model file names no subsystems; reactions are grouped by the subsystem or pathway that their identifiers have in BiGG, VMH, KEGG or MetaCyc, so a group may be only a fragment of its pathway.

- NADP + (R)-3-Hydroxyoctanoyl-[acyl-carrier protein] <-> NADPH + H+ + 3-oxooctanoyl-acp in the cytosol. (3R)-3-Hydroxyoctanoyl-[acyl-carrier-protein]:NADP+ oxidoreductase (EC 1.1.1.100, 2.3.1.85, 2.3.1.86), encoded by MEint11576_CDS_1645 or MEint11576_CDS_2029 or MEint11576_CDS_1327 or MEint11576_CDS_1505 or MEint11576_CDS_1519 or MEint11576_CDS_1464 or MEint11576_CDS_2570.
- NADP + HMA <-> NADPH + H+ + 3-oxotetradecanoyl-acp in the cytosol. (3R)-3-Hydroxytetradecanoyl-[acyl-carrier-protein]:NADP+ (EC 1.1.1.100, 2.3.1.85, 2.3.1.86), encoded by MEint11576_CDS_1645 or MEint11576_CDS_2029 or MEint11576_CDS_1327 or MEint11576_CDS_1505 or MEint11576_CDS_1519 or MEint11576_CDS_1464 or MEint11576_CDS_2570.
- CoA + hexadecanoyl-acp <-> Palmitoyl-CoA + ACP in the cytosol. hexadecanoyl-ACP:[acyl-carrier-protein] transferase, encoded by MEint11576_CDS_2132.
- Malonyl-CoA + ACP <-> CoA + Malonyl-acyl-carrierprotein- in the cytosol. malonyl-ACP:[acyl-carrier-protein] transferase (EC 2.3.1.39, 2.3.1.85, 2.3.1.86), encoded by MEint11576_CDS_2132.
- NADP + D-3-Hydroxyhexanoyl-[acp] <-> NADPH + H+ + 3-Oxohexanoyl-[acp] in the cytosol. (3R)-3-Hydroxyhexanoyl-[acyl-carrier-protein]:NADP+ oxidoreductase (EC 1.1.1.100, 2.3.1.85, 2.3.1.86), encoded by MEint11576_CDS_1645 or MEint11576_CDS_2029 or MEint11576_CDS_1327 or MEint11576_CDS_1505 or MEint11576_CDS_1519 or MEint11576_CDS_1464 or MEint11576_CDS_2570.
- NADP + D-3-Hydroxydodecanoyl-[acp] <-> NADPH + H+ + 3-oxododecanoyl-acp in the cytosol. (3R)-3-Hydroxydodecanoyl-[acyl-carrier-protein]:NADP+ oxidoreductase (EC 1.1.1.100, 2.3.1.85, 2.3.1.86), encoded by MEint11576_CDS_1645 or MEint11576_CDS_2029 or MEint11576_CDS_1327 or MEint11576_CDS_1505 or MEint11576_CDS_1519 or MEint11576_CDS_1464 or MEint11576_CDS_2570.
- NADP + R-3-hydroxypalmitoyl-acyl-carrierprotein- <-> NADPH + H+ + 3-oxohexadecanoyl-acp in the cytosol. (3R)-3-Hydroxypalmitoyl-[acyl-carrier-protein]:NADP+ oxidoreductase (EC 1.1.1.100, 2.3.1.85, 2.3.1.86), encoded by MEint11576_CDS_1645 or MEint11576_CDS_2029 or MEint11576_CDS_1327 or MEint11576_CDS_1505 or MEint11576_CDS_1519 or MEint11576_CDS_1464 or MEint11576_CDS_2570.
- NADP + (R)-3-Hydroxybutanoyl-[acyl-carrier protein] <-> NADPH + H+ + Acetoacetyl-ACP in the cytosol. (3R)-3-Hydroxybutanoyl-[acyl-carrier protein]:NADP+ oxidoreductase (EC 1.1.1.100, 2.3.1.85, 2.3.1.86), encoded by MEint11576_CDS_1645 or MEint11576_CDS_2029 or MEint11576_CDS_1327 or MEint11576_CDS_1505 or MEint11576_CDS_1519 or MEint11576_CDS_1464 or MEint11576_CDS_2570.
- NADP + (R)-3-Hydroxydecanoyl-[acyl-carrier protein] <-> NADPH + H+ + 3-oxodecanoyl-acp in the cytosol. (3R)-3-Hydroxydecanoyl-[acyl-carrier-protein]:NADP+ oxidoreductase (EC 1.1.1.100, 2.3.1.85, 2.3.1.86), encoded by MEint11576_CDS_1645 or MEint11576_CDS_2029 or MEint11576_CDS_1327 or MEint11576_CDS_1505 or MEint11576_CDS_1519 or MEint11576_CDS_1464 or MEint11576_CDS_2570.
- ATP + CoA + H+ + Palmitate -> PPi + AMP + Palmitoyl-CoA in the cytosol. Palmitate:CoA ligase (AMP-forming) (EC 6.2.1.3), encoded by MEint11576_CDS_2024 or MEint11576_CDS_1930 or MEint11576_CDS_1578 or MEint11576_CDS_1433 or MEint11576_CDS_1985 or MEint11576_CDS_1729.

Genes: MEint11576_CDS_1645, MEint11576_CDS_2029, MEint11576_CDS_1327, MEint11576_CDS_1505, MEint11576_CDS_1519, MEint11576_CDS_1464, MEint11576_CDS_2570, MEint11576_CDS_2132, MEint11576_CDS_2024, MEint11576_CDS_1930, MEint11576_CDS_1578, MEint11576_CDS_1433, MEint11576_CDS_1985, MEint11576_CDS_1729